One subsystem of E. coli iJR904 (bioasp/meneco-pp), a genome-scale metabolic model of an organism or community that the file does not name: 93 reactions.
The model file names no subsystems; reactions are grouped by the subsystem or pathway that their identifiers have in BiGG, VMH, KEGG or MetaCyc, so a group may be only a fragment of its pathway.

1. 3-hydroxyacyl-[acyl-carrier-protein] dehydratase (n-C10:0), EC 2.3.1.-, 2.3.1.85, 2.3.1.86
   (R)-3-Hydroxydecanoyl-[acyl-carrier protein] -> H2O + Trans-Dec-2-enoyl-[acyl-carrier protein]  (cytosol)

2. Enoyl-[acyl-carrier-protein] reductase (NADH) (n-C10:0), EC 2.3.1.-
   H+ + Nicotinamide adenine dinucleotide - reduced + Trans-Dec-2-enoyl-[acyl-carrier protein] -> Decanoyl-ACP (n-C10:0ACP) + Nicotinamide adenine dinucleotide  (cytosol)

3. 3-oxoacyl-[acyl-carrier-protein] synthase (n-C12:0), EC 2.3.1.86
   Decanoyl-ACP (n-C10:0ACP) + H+ + Malonyl-[acyl-carrier protein] -> CO2 + ACP + 3-Oxododecanoyl-[acyl-carrier protein]  (cytosol)

4. 3-oxoacyl-[acyl-carrier-protein] reductase (n-C12:0), EC 1.1.1.100, 2.3.1.-, 2.3.1.85
   3-Oxododecanoyl-[acyl-carrier protein] + H+ + Nicotinamide adenine dinucleotide phosphate - reduced <-> Nicotinamide adenine dinucleotide phosphate + (R)-3-Hydroxydodecanoyl-[acyl-carrier protein]  (cytosol)

5. Acyl-[acyl-carrier-protein] synthetase (n-C14:0), EC 6.2.1.20
   ACP + ATP C10H12N5O13P3 + Tetradecanoate (n-C14:0) -> Diphosphate + Myristoyl-ACP (n-C14:0ACP) + AMP C10H12N5O7P  (cytosol)

6. 3-oxoacyl-[acyl-carrier-protein] synthase (n-C16:0), EC 2.3.1.86
   H+ + Malonyl-[acyl-carrier protein] + Myristoyl-ACP (n-C14:0ACP) -> CO2 + ACP + 3-Oxohexadecanoyl-[acyl-carrier protein]  (cytosol)

7. Acyl-[acyl-carrier-protein] synthetase  (n-C14:1), EC 6.2.1.20
   ACP + ATP C10H12N5O13P3 + Tetradecenoate (n-C14:1) -> Cis-tetradec-7-enoyl-[acyl-carrier protein] (n-C14:1) + Diphosphate + AMP C10H12N5O7P  (cytosol)

8. 3-oxoacyl-[acyl-carrier-protein] synthase (n-C16:1), EC 2.3.1.41
   H+ + Malonyl-[acyl-carrier protein] + Cis-tetradec-7-enoyl-[acyl-carrier protein] (n-C14:1) -> CO2 + 3-oxo-cis-palm-9-eoyl-[acyl-carrier protein] + ACP  (cytosol)

9. Acyl-[acyl-carrier-protein] synthetase  (n-C16:1)
   ACP + ATP C10H12N5O13P3 + Hexadecenoate (n-C16:1) -> Cis-hexadec-9-enoyl-[acyl-carrier protein] (n-C16:1) + Diphosphate + AMP C10H12N5O7P  (cytosol)

10. 3-oxoacyl-[acyl-carrier-protein] synthase (n-C18:1), EC 2.3.1.179
   H+ + Cis-hexadec-9-enoyl-[acyl-carrier protein] (n-C16:1) + Malonyl-[acyl-carrier protein] -> CO2 + 3-oxo-cis-vacc-11-enoyl-[acyl-carrier protein] + ACP  (cytosol)

11. 3-oxoacyl-[acyl-carrier-protein] reductase (n-C18:1), EC 1.1.1.100
   3-oxo-cis-vacc-11-enoyl-[acyl-carrier protein] + H+ + Nicotinamide adenine dinucleotide phosphate - reduced -> Nicotinamide adenine dinucleotide phosphate + (R)-3-hydroxy-cis-vacc-11-enoyl-[acyl-carrier protein]  (cytosol)

12. 3-hydroxyacyl-[acyl-carrier-protein] dehydratase (n-C18:1), EC 4.2.1.61
   (R)-3-hydroxy-cis-vacc-11-enoyl-[acyl-carrier protein] -> H2O + Trans-3-cis-11-vacceoyl-[acyl-carrier protein]  (cytosol)

13. Enoyl-[acyl-carrier-protein] reductase (NADH) (n-C18:1), EC 1.3.1.9
   H+ + Nicotinamide adenine dinucleotide - reduced + Trans-3-cis-11-vacceoyl-[acyl-carrier protein] -> Cis-octadec-11-enoyl-[acyl-carrier protein] (n-C18:1) + Nicotinamide adenine dinucleotide  (cytosol)

14. Enoyl-[acyl-carrier-protein] reductase (NADPH) (n-C18:1), EC 1.3.1.10
   H+ + Nicotinamide adenine dinucleotide phosphate - reduced + Trans-3-cis-11-vacceoyl-[acyl-carrier protein] -> Cis-octadec-11-enoyl-[acyl-carrier protein] (n-C18:1) + Nicotinamide adenine dinucleotide phosphate  (cytosol)

15. Acyl-[acyl-carrier-protein] synthetase  (n-C18:1)
   ACP + ATP C10H12N5O13P3 + Octadecenoate (n-C18:1) -> Cis-octadec-11-enoyl-[acyl-carrier protein] (n-C18:1) + Diphosphate + AMP C10H12N5O7P  (cytosol)

16. Acyl-[acyl-carrier-protein] synthetase  (n-C8:0), EC 6.2.1.
   ACP + ATP C10H12N5O13P3 + Octanoate (n-C8:0) -> Octanoyl-ACP (n-C8:0ACP) + Diphosphate + AMP C10H12N5O7P  (cytosol)

17. 3-oxoacyl-[acyl-carrier-protein] synthase (n-C10:0), EC 2.3.1.86
   H+ + Malonyl-[acyl-carrier protein] + Octanoyl-ACP (n-C8:0ACP) -> CO2 + ACP + 3-Oxodecanoyl-[acyl-carrier protein]  (cytosol)

18. Fatty-acyl-ACP hydrolase, EC 3.1.2.14
   H2O + Cis-hexadec-9-enoyl-[acyl-carrier protein] (n-C16:1) -> H+ + Hexadecenoate (n-C16:1) + ACP  (cytosol)

19. Fatty-acyl-ACP hydrolase, EC 3.1.2.14
   H2O + Cis-tetradec-7-enoyl-[acyl-carrier protein] (n-C14:1) -> H+ + ACP + Tetradecenoate (n-C14:1)  (cytosol)

20. Fatty-acyl-ACP hydrolase, EC 3.1.2.21
   Decanoyl-ACP (n-C10:0ACP) + H2O -> H+ + ACP + Decanoate (n-C10:0)  (cytosol)

21. Enoyl-[acyl-carrier-protein] reductase (NADPH) (n-C10:0), EC 2.3.1.86
   H+ + Nicotinamide adenine dinucleotide phosphate - reduced + Trans-Dec-2-enoyl-[acyl-carrier protein] -> Nicotinamide adenine dinucleotide phosphate + Decanoyl-ACP (n-C10:0ACP)  (cytosol)

22. Trans-2-decenoyl-ACP isomerase
   Trans-Dec-2-enoyl-[acyl-carrier protein] <-> Cis-dec-3-enoyl-[acyl-carrier protein] (n-C10:1)  (cytosol)

23. 3-oxoacyl-[acyl-carrier-protein] synthase (n-C12:1), EC 2.3.1.41
   Cis-dec-3-enoyl-[acyl-carrier protein] (n-C10:1) + H+ + Malonyl-[acyl-carrier protein] -> CO2 + ACP + 3-oxo-cis-dodec-5-enoyl-[acyl-carrier protein]  (cytosol)

24. 3-hydroxyacyl-[acyl-carrier-protein] dehydratase (n-C12:1), EC 4.2.1.61
   (R)-3-hydroxy-cis-dodec-5-enoyl-[acyl-carrier protein] -> Trans-3-cis-5-dodecenoyl-[acyl-carrier protein] + H2O  (cytosol)

25. 3-hydroxyacyl-[acyl-carrier-protein] dehydratase (n-C16:0), EC 2.3.1.-, 2.3.1.85, 2.3.1.86
   R-3-hydroxypalmitoyl-[acyl-carrier protein] -> H2O + Trans-Hexadec-2-enoyl-[acyl-carrier protein]  (cytosol)

26. Enoyl-[acyl-carrier-protein] reductase (NADH) (n-C16:0), EC 1.3.1.9
   H+ + Nicotinamide adenine dinucleotide - reduced + Trans-Hexadec-2-enoyl-[acyl-carrier protein] -> Palmitoyl-ACP (n-C16:0ACP) + Nicotinamide adenine dinucleotide  (cytosol)

27. 3-oxoacyl-[acyl-carrier-protein] synthase (n-C18:0), EC 2.3.1.41
   H+ + Malonyl-[acyl-carrier protein] + Palmitoyl-ACP (n-C16:0ACP) -> CO2 + 3-Oxooctadecanoyl-[acyl-carrier protein] + ACP  (cytosol)

28. 3-oxoacyl-[acyl-carrier-protein] reductase (n-C18:0), EC 1.1.1.100
   3-Oxooctadecanoyl-[acyl-carrier protein] + H+ + Nicotinamide adenine dinucleotide phosphate - reduced <-> (R)-3-Hydroxyoctadecanoyl-[acyl-carrier protein] + Nicotinamide adenine dinucleotide phosphate  (cytosol)

29. 3-hydroxyacyl-[acyl-carrier-protein] dehydratase (n-C18:0), EC 2.3.1.-, 4.2.1.-, 4.2.1.61
   (R)-3-Hydroxyoctadecanoyl-[acyl-carrier protein] -> Trans-octadec-2-enoyl-[acyl-carrier protein] + H2O  (cytosol)

30. Enoyl-[acyl-carrier-protein] reductase (NADH) (n-C18:0), EC 1.3.1.9
   H+ + Nicotinamide adenine dinucleotide - reduced + Trans-octadec-2-enoyl-[acyl-carrier protein] -> Nicotinamide adenine dinucleotide + Octadecanoyl-ACP (n-C18:0ACP)  (cytosol)

31. Enoyl-[acyl-carrier-protein] reductase (NADPH) (n-C18:0), EC 1.3.1.10
   H+ + Nicotinamide adenine dinucleotide phosphate - reduced + Trans-octadec-2-enoyl-[acyl-carrier protein] -> Nicotinamide adenine dinucleotide phosphate + Octadecanoyl-ACP (n-C18:0ACP)  (cytosol)

32. Fatty-acyl-ACP hydrolase, EC 3.1.2.14
   H2O + Palmitoyl-ACP (n-C16:0ACP) -> H+ + Hexadecanoate (n-C16:0) + ACP  (cytosol)

33. Enoyl-[acyl-carrier-protein] reductase (NADPH) (n-C16:0), EC 1.3.1.10
   H+ + Nicotinamide adenine dinucleotide phosphate - reduced + Trans-Hexadec-2-enoyl-[acyl-carrier protein] -> Nicotinamide adenine dinucleotide phosphate + Palmitoyl-ACP (n-C16:0ACP)  (cytosol)

34. 3-hydroxyacyl-[acyl-carrier-protein] dehydratase (n-C16:1), EC 4.2.1.61
   (R)-3-hydroxy-cis-palm-9-eoyl-[acyl-carrier protein] -> H2O + Trans-3-cis-9-palmitoleoyl-[acyl-carrier protein]  (cytosol)

35. Enoyl-[acyl-carrier-protein] reductase (NADH) (n-C16:1), EC 1.3.1.9
   H+ + Nicotinamide adenine dinucleotide - reduced + Trans-3-cis-9-palmitoleoyl-[acyl-carrier protein] -> Cis-hexadec-9-enoyl-[acyl-carrier protein] (n-C16:1) + Nicotinamide adenine dinucleotide  (cytosol)

36. Enoyl-[acyl-carrier-protein] reductase (NADPH) (n-C16:1), EC 1.3.1.10
   H+ + Nicotinamide adenine dinucleotide phosphate - reduced + Trans-3-cis-9-palmitoleoyl-[acyl-carrier protein] -> Nicotinamide adenine dinucleotide phosphate + Cis-hexadec-9-enoyl-[acyl-carrier protein] (n-C16:1)  (cytosol)

37. 3-hydroxyacyl-[acyl-carrier-protein] dehydratase (n-C4:0), EC 4.2.1.58
   (3R)-3-Hydroxyacyl-[acyl-carrier protein] -> H2O + But-2-enoyl-[acyl-carrier protein]  (cytosol)

38. 3-hydroxyacyl-[acyl-carrier-protein] dehydratase (n-C6:0), EC 2.3.1.-, 2.3.1.85, 2.3.1.86
   (R)-3-Hydroxyhexanoyl-[acyl-carrier protein] -> Trans-Hex-2-enoyl-[acyl-carrier protein] + H2O  (cytosol)

39. Enoyl-[acyl-carrier-protein] reductase (NADPH) (n-C6:0), EC 2.3.1.86
   H+ + Nicotinamide adenine dinucleotide phosphate - reduced + Trans-Hex-2-enoyl-[acyl-carrier protein] -> Nicotinamide adenine dinucleotide phosphate + Hexanoyl-ACP (n-C6:0ACP)  (cytosol)

40. 3-oxoacyl-[acyl-carrier-protein] synthase (n-C8:0), EC 2.3.1.86
   H+ + Hexanoyl-ACP (n-C6:0ACP) + Malonyl-[acyl-carrier protein] -> CO2 + ACP + 3-Oxooctanoyl-[acyl-carrier protein]  (cytosol)

41. 3-hydroxyacyl-[acyl-carrier-protein] dehydratase (n-C8:0), EC 2.3.1.-, 2.3.1.85, 2.3.1.86
   (R)-3-Hydroxyoctanoyl-[acyl-carrier protein] -> H2O + Trans-Oct-2-enoyl-[acyl-carrier protein]  (cytosol)

42. Enoyl-[acyl-carrier-protein] reductase (NADH) (n-C8:0), EC 2.3.1.-
   H+ + Nicotinamide adenine dinucleotide - reduced + Trans-Oct-2-enoyl-[acyl-carrier protein] -> Octanoyl-ACP (n-C8:0ACP) + Nicotinamide adenine dinucleotide  (cytosol)

43. Enoyl-[acyl-carrier-protein] reductase (NADPH) (n-C8:0), EC 2.3.1.86
   H+ + Nicotinamide adenine dinucleotide phosphate - reduced + Trans-Oct-2-enoyl-[acyl-carrier protein] -> Nicotinamide adenine dinucleotide phosphate + Octanoyl-ACP (n-C8:0ACP)  (cytosol)

44. 3-oxoacyl-[acyl-carrier-protein] synthase (n-C14:1), EC 2.3.1.41
   Cis-dodec-5-enoyl-[acyl-carrier protein] (n-C12:1) + H+ + Malonyl-[acyl-carrier protein] -> CO2 + 3-oxo-cis-myristol-7-eoyl-[acyl-carrier protein] + ACP  (cytosol)

45. 3-oxoacyl-[acyl-carrier-protein] reductase (n-C14:1), EC 1.1.1.100
   3-oxo-cis-myristol-7-eoyl-[acyl-carrier protein] + H+ + Nicotinamide adenine dinucleotide phosphate - reduced -> Nicotinamide adenine dinucleotide phosphate + (R)-3-hydroxy-cis-myristol-7-eoyl-[acyl-carrier protein]  (cytosol)

46. 3-hydroxyacyl-[acyl-carrier-protein] dehydratase (n-C14:1), EC 4.2.1.61
   (R)-3-hydroxy-cis-myristol-7-eoyl-[acyl-carrier protein] -> H2O + Trans-3-cis-7-myristoleoyl-[acyl-carrier protein]  (cytosol)

47. Enoyl-[acyl-carrier-protein] reductase (NADH) (n-C14:1), EC 1.3.1.9
   H+ + Nicotinamide adenine dinucleotide - reduced + Trans-3-cis-7-myristoleoyl-[acyl-carrier protein] -> Cis-tetradec-7-enoyl-[acyl-carrier protein] (n-C14:1) + Nicotinamide adenine dinucleotide  (cytosol)

48. Enoyl-[acyl-carrier-protein] reductase (NADPH) (n-C14:1), EC 1.3.1.10
   H+ + Nicotinamide adenine dinucleotide phosphate - reduced + Trans-3-cis-7-myristoleoyl-[acyl-carrier protein] -> Nicotinamide adenine dinucleotide phosphate + Cis-tetradec-7-enoyl-[acyl-carrier protein] (n-C14:1)  (cytosol)

49. 3-oxoacyl-[acyl-carrier-protein] synthase (n-C6:0), EC 2.3.1.86
   Butyryl-ACP (n-C4:0ACP) + H+ + Malonyl-[acyl-carrier protein] -> CO2 + ACP + 3-Oxohexanoyl-[acyl-carrier protein]  (cytosol)

50. DTDP-N-4-acetamido-4,6-dideoxy-D-galactose transferase, EC 2.4.1.325
   DTDP-4-acetamido-4,6-dideoxy-D-galactose + Undecaprenyl-diphospho-N-acetylglucosamine-N-acetylmannosaminuronate -> H+ + DTDP C10H13N2O11P2 + Undecaprenyl-diphospho N-acetylglucosamine-N-acetylmannosaminuronate-N-acetamido-4,6-dideoxy-D-galactose  (cytosol)

51. D-alanine-D-alanine ligase (reversible), EC 6.3.2.4
   2 ala-D + ATP C10H12N5O13P3 <-> ADP C10H12N5O10P2 + H+ + D-Alanyl-D-alanine + Phosphate  (cytosol)

52. UDP-N-acetylmuramoyl-L-alanyl-D-glutamyl-meso-2,6-diaminopimeloyl-D-alanyl-D-alanine synthetase, EC 6.3.2.10
   D-Alanyl-D-alanine + ATP C10H12N5O13P3 + UDP-N-acetylmuramoyl-L-alanyl-D-gamma-glutamyl-meso-2,6-diaminopimelate -> ADP C10H12N5O10P2 + H+ + Phosphate + UDP-N-acetylmuramoyl-L-alanyl-D-glutamyl-meso-2,6-diaminopimeloyl-D-alanyl-D-alanine  (cytosol)

53. Phospho-N-acetylmuramoyl-pentapeptide-transferase (meso-2,6-diaminopimelate), EC 2.7.8.13
   Undecaprenyl phosphate + UDP-N-acetylmuramoyl-L-alanyl-D-glutamyl-meso-2,6-diaminopimeloyl-D-alanyl-D-alanine -> Undecaprenyl-diphospho-N-acetylmuramoyl-L-alanyl-D-glutamyl-meso-2,6-diaminopimeloyl-D-alanyl-D-alanine + UMP C9H11N2O9P  (cytosol)

54. UDP-N-acetylglucosamine-N-acetylmuramyl-(pentapeptide)pyrophosphoryl-undecaprenol N-acetylglucosamine transferase, EC 2.4.1.227
   UDP-N-acetyl-D-glucosamine + Undecaprenyl-diphospho-N-acetylmuramoyl-L-alanyl-D-glutamyl-meso-2,6-diaminopimeloyl-D-alanyl-D-alanine -> H+ + Undecaprenyl-diphospho-N-acetylmuramoyl-(N-acetylglucosamine)-L-ala-D-glu-meso-2,6-diaminopimeloyl-D-ala-D-ala + UDP C9H11N2O12P2  (cytosol)

55. Enoyl-[acyl-carrier-protein] reductase (NADH) (n-C12:0), EC 2.3.1.-
   H+ + Nicotinamide adenine dinucleotide - reduced + Trans-Dodec-2-enoyl-[acyl-carrier protein] -> Dodecanoyl-ACP (n-C12:0ACP) + Nicotinamide adenine dinucleotide  (cytosol)

56. Fatty-acyl-ACP hydrolase, EC 3.1.2.21
   Dodecanoyl-ACP (n-C12:0ACP) + H2O -> Dodecanoate (n-C12:0) + H+ + ACP  (cytosol)

57. Enoyl-[acyl-carrier-protein] reductase (NADPH) (n-C12:0), EC 2.3.1.86
   H+ + Nicotinamide adenine dinucleotide phosphate - reduced + Trans-Dodec-2-enoyl-[acyl-carrier protein] -> Nicotinamide adenine dinucleotide phosphate + Dodecanoyl-ACP (n-C12:0ACP)  (cytosol)

58. Enoyl-[acyl-carrier-protein] reductase (NADH) (n-C14:0), EC 2.3.1.-
   H+ + Nicotinamide adenine dinucleotide - reduced + Trans-Tetradec-2-enoyl-[acyl-carrier protein] -> Nicotinamide adenine dinucleotide + Myristoyl-ACP (n-C14:0ACP)  (cytosol)

59. Enoyl-[acyl-carrier-protein] reductase (NADPH) (n-C14:0), EC 2.3.1.86
   H+ + Nicotinamide adenine dinucleotide phosphate - reduced + Trans-Tetradec-2-enoyl-[acyl-carrier protein] -> Nicotinamide adenine dinucleotide phosphate + Myristoyl-ACP (n-C14:0ACP)  (cytosol)

60. Ethanolamine ammonia-lyase, EC 4.3.1.7
   Ethanolamine -> Ammonium + Acetaldehyde  (cytosol)

61. Fatty-acid-CoA thioesterase (octadecenoate)
   H2O + Octadecenoyl-CoA (n-C18:1CoA) -> H+ + Octadecenoate (n-C18:1) + Coenzyme A  (cytosol)

62. Fatty-acid-CoA ligase (decanoate transport via vectoral Co-A coupling)
   ATP C10H12N5O13P3 [cytosol] + Coenzyme A [cytosol] + Decanoate (n-C10:0) [periplasm] + H+ [periplasm] -> H+ [cytosol] + Decanoyl-CoA (n-C10:0CoA) [cytosol] + Diphosphate [cytosol] + AMP C10H12N5O7P [cytosol]

63. Fatty-acid-CoA thioesterase (decanoate), EC 3.1.2.2
   Decanoyl-CoA (n-C10:0CoA) + H2O -> H+ + Coenzyme A + Decanoate (n-C10:0)  (cytosol)

64. Fatty-acid-CoA ligase (dodecanoate transport via vectoral Co-A coupling)
   ATP C10H12N5O13P3 [cytosol] + Coenzyme A [cytosol] + Dodecanoate (n-C12:0) [periplasm] + H+ [periplasm] -> H+ [cytosol] + Diphosphate [cytosol] + AMP C10H12N5O7P [cytosol] + Dodecanoyl-CoA (n-C12:0CoA) [cytosol]

65. Fatty-acid-CoA thioesterase (dodecanoate), EC 3.1.2.2
   Dodecanoyl-CoA (n-C12:0CoA) + H2O -> Dodecanoate (n-C12:0) + H+ + Coenzyme A  (cytosol)

66. Fatty-acid-CoA ligase (tetradecanoate transport via vectoral Co-A coupling)
   ATP C10H12N5O13P3 [cytosol] + Coenzyme A [cytosol] + H+ [periplasm] + Tetradecanoate (n-C14:0) [periplasm] -> H+ [cytosol] + Tetradecanoyl-CoA (n-C14:0CoA) [cytosol] + Diphosphate [cytosol] + AMP C10H12N5O7P [cytosol]

67. Fatty-acid-CoA thioesterase (tetradecanoate), EC 3.1.2.2
   H2O + Tetradecanoyl-CoA (n-C14:0CoA) -> H+ + Tetradecanoate (n-C14:0) + Coenzyme A  (cytosol)

68. Fatty-acid-CoA ligase (hexadecanoate transport via vectoral Co-A coupling)
   ATP C10H12N5O13P3 [cytosol] + Coenzyme A [cytosol] + H+ [periplasm] + Hexadecanoate (n-C16:0) [periplasm] -> H+ [cytosol] + Palmitoyl-CoA (n-C16:0CoA) [cytosol] + Diphosphate [cytosol] + AMP C10H12N5O7P [cytosol]

69. Fatty-acid-CoA ligase (hexadecenoate transport via vectoral Co-A coupling)
   ATP C10H12N5O13P3 [cytosol] + Coenzyme A [cytosol] + H+ [periplasm] + Hexadecenoate (n-C16:1) [periplasm] -> H+ [cytosol] + Hexadecenoyl-CoA (n-C16:1CoA) [cytosol] + Diphosphate [cytosol] + AMP C10H12N5O7P [cytosol]

70. Fatty-acid-CoA ligase (octadecanoate transport via vectoral Co-A coupling)
   ATP C10H12N5O13P3 [cytosol] + Coenzyme A [cytosol] + H+ [periplasm] + Octadecanoate (n-C18:0) [periplasm] -> Stearoyl-CoA (n-C18:0CoA) [cytosol] + H+ [cytosol] + Diphosphate [cytosol] + AMP C10H12N5O7P [cytosol]

71. Fatty-acid-CoA thioesterase (octadecanoate), EC 3.1.2.2
   H2O + Stearoyl-CoA (n-C18:0CoA) -> H+ + Octadecanoate (n-C18:0) + Coenzyme A  (cytosol)

72. Fatty-acid-CoA ligase (hexanoate transport via vectoral Co-A coupling)
   ATP C10H12N5O13P3 [cytosol] + Coenzyme A [cytosol] + H+ [periplasm] + Hexanoate (n-C6:0) [periplasm] -> H+ [cytosol] + Hexanoyl-CoA (n-C6:0CoA) [cytosol] + Diphosphate [cytosol] + AMP C10H12N5O7P [cytosol]

73. Fatty-acid-CoA ligase (octanoate transport via vectoral Co-A coupling)
   ATP C10H12N5O13P3 [cytosol] + Coenzyme A [cytosol] + H+ [periplasm] + Octanoate (n-C8:0) [periplasm] -> Octanoyl-CoA (n-C8:0CoA) [cytosol] + H+ [cytosol] + Diphosphate [cytosol] + AMP C10H12N5O7P [cytosol]

74. GDP-4-dehydro-6-deoxy-D-mannose epimerase, EC 5
   GDP-4-dehydro-6-deoxy-D-mannose -> GDP-4-oxo-L-fucose  (cytosol)

75. GDP-4-oxo-L-fucose reductase, EC 1.1.1.271
   GDP-4-oxo-L-fucose + H+ + Nicotinamide adenine dinucleotide phosphate - reduced -> Nicotinamide adenine dinucleotide phosphate + GDP-L-fucose  (cytosol)

76. Glutamine-fructose-6-phosphate transaminase, EC 2.6.1.16
   D-Fructose 6-phosphate + gln-L -> glu-L + D-Glucosamine 6-phosphate  (cytosol)

77. Phosphoglucosamine mutase, EC 5.4.2.10
   D-Glucosamine 1-phosphate <-> D-Glucosamine 6-phosphate  (cytosol)

78. Glutamate racemase, EC 5.1.1.3
   glu-D <-> glu-L  (cytosol)

79. DTDP-4-amino-4,6-dideoxy-D-glucose transaminase, EC 2.6.1.59
   DTDP-4-dehydro-6-deoxy-D-glucose + glu-L -> 2-Oxoglutarate + DTDP-4-amino-4,6-dideoxy-D-galactose  (cytosol)

80. Mannose-1-phosphate guanylyltransferase (GDP), EC 2.7.7.22
   GDP C10H12N5O11P2 + H+ + D-Mannose 1-phosphate -> Phosphate + GDP-D-mannose  (cytosol)

81. GDP-mannose mannosyl hydrolase
   GDP-D-mannose + H2O -> H+ + D-Mannose + GDP C10H12N5O11P2  (cytosol)

82. Myo-inositol 1-phosphatase, EC 3.1.3.25
   H2O + mi1p-D -> Myo-Inositol + Phosphate  (cytosol)

83. DTDPglucose 4,6-dehydratase, EC 4.2.1.46
   DTDPglucose -> H2O + DTDP-4-dehydro-6-deoxy-D-glucose  (cytosol)

84. DTDP-4-dehydrorhamnose 3,5-epimerase, EC 5.1.3.13
   DTDP-4-dehydro-6-deoxy-D-glucose -> DTDP-4-dehydro-6-deoxy-L-mannose  (cytosol)

85. DTDP-4-dehydrorhamnose reductase, EC 1.1.1.133
   DTDP-4-dehydro-6-deoxy-L-mannose + H+ + Nicotinamide adenine dinucleotide phosphate - reduced -> Nicotinamide adenine dinucleotide phosphate + DTDP-L-rhamnose  (cytosol)

86. UDP-N-acetylglucosamine diphosphorylase, EC 2.7.7.23
   N-Acetyl-D-glucosamine 1-phosphate + H+ + UTP C9H11N2O15P3 -> UDP-N-acetyl-D-glucosamine + Diphosphate  (cytosol)

87. UDP-N-acetylglucosamine:undecaprenylphosphate N-acetylglucosamine -1-phosphate transferase
   UDP-N-acetyl-D-glucosamine + Undecaprenyl phosphate -> Undecaprenyl diphospho N-acetyl-glucosamine + UMP C9H11N2O9P  (cytosol)

88. UDP-N-acetylglucosamine 2-epimerase, EC 5.1.3.14
   UDP-N-acetyl-D-glucosamine <-> UDP-N-acetyl-D-mannosamine  (cytosol)

89. UDP-N-acetylmuramoyl-L-alanyl-D-glutamate synthetase, EC 6.3.2.9
   ATP C10H12N5O13P3 + glu-D + UDP-N-acetylmuramoyl-L-alanine -> UDP-N-acetylmuramoyl-L-alanyl-D-glutamate + ADP C10H12N5O10P2 + H+ + Phosphate  (cytosol)

90. UDP-N-acetylenolpyruvoylglucosamine reductase, EC 1.3.1.98
   H+ + Nicotinamide adenine dinucleotide phosphate - reduced + UDP-N-acetyl-3-O-(1-carboxyvinyl)-D-glucosamine -> Nicotinamide adenine dinucleotide phosphate + UDP-N-acetylmuramate  (cytosol)

91. Undecaprenyl-diphosphatase
   H2O + Undecaprenyl diphosphate -> H+ + Undecaprenyl phosphate + Phosphate  (cytosol)

92. UDPgalactopyranose mutase, EC 5.4.99.9
   UDPgalactose -> UDP-D-galacto-1,4-furanose  (cytosol)

93. UDPglucose 6-dehydrogenase, EC 1.1.1.22
   H2O + 2 Nicotinamide adenine dinucleotide + UDPglucose -> 3 H+ + UDP-D-glucuronate + 2 Nicotinamide adenine dinucleotide - reduced  (cytosol)

Subsystem: Cell Envelope Biosynthesis